One subsystem of Path2Models BMID000000141988, a genome-scale metabolic model of Variovorax paradoxus (strain EPS): 21 reactions and 40 genes.
The model assigns no subsystems; reactions are grouped by the KEGG pathway of their KEGG reaction, so a group may be only a fragment of its pathway. Arrows are two-way because the pipeline did not curate directions.

1. L-Glutamate:ammonia ligase (ADP-forming), EC 6.3.1.2
   H(+) + L-glutamine zwitterion + ADP + phosphate <-> NH4(+) + ATP + L-glutamate  (intracellular)
   Genes: Varpa_0164 or Varpa_1796 or Varpa_0145 or Varpa_5398 or MetaCyc_GHGJ_165_MONOMER or MetaCyc_GHGJ_1814_MONOMER

2. L-Glutamate:NADP+ oxidoreductase (transaminating), EC 1.4.1.13
   H(+) + 2-oxoglutarate + L-glutamine zwitterion + NADPH <-> NADP(+) + 2 L-glutamate  (intracellular)
   Genes: Varpa_1239 or Varpa_0326 or Varpa_5470 or MetaCyc_GHGJ_2475_MONOMER

3. L-glutamate:NAD+ oxidoreductase (transaminating), EC 1.4.1.14
   H(+) + NADH(2-) + 2-oxoglutarate + L-glutamine zwitterion <-> NAD(+) + 2 L-glutamate  (intracellular)
   Genes: Varpa_1239 or Varpa_0326 or Varpa_5470

4. L-glutamate:NAD+ oxidoreductase (deaminating), EC 1.4.1.2, 1.4.1.3, 1.4.1.4
   H2O + NAD(+) + L-glutamate <-> H(+) + NADH(2-) + NH4(+) + 2-oxoglutarate  (intracellular)
   Genes: Varpa_5470 or Varpa_0326 or Varpa_1239

5. L-Glutamate:NADP+ oxidoreductase (deaminating), EC 1.4.1.13, 1.4.1.2, 1.4.1.3, 1.4.1.4
   H2O + NADP(+) + L-glutamate <-> H(+) + NH4(+) + 2-oxoglutarate + NADPH  (intracellular)
   Genes: Varpa_5470 or Varpa_0326 or Varpa_1239 or MetaCyc_GHGJ_2475_MONOMER

6. L-glutamate:ferredoxin oxidoreductase (transaminating), EC 1.4.7.1
   2 H(+) + 2 reduced ferredoxin + 2-oxoglutarate + L-glutamine zwitterion <-> 2 oxidized ferredoxin + 2 L-glutamate  (intracellular)
   Genes: Varpa_1238 or MetaCyc_GHGJ_515_MONOMER or MetaCyc_GHGJ_1250_MONOMER

7. nitrite:ferredoxin oxidoreductase, EC 1.7.7.2
   nitrite + 2 oxidized ferredoxin + H2O <-> 2 reduced ferredoxin + nitrate  (intracellular)
   Genes: Varpa_4045

8. Ammonia:ferredoxin oxidoreductase, EC 1.7.7.1
   7 H(+) + nitrite + 6 reduced ferredoxin <-> NH4(+) + 6 oxidized ferredoxin + 2 H2O  (intracellular)
   Genes: Varpa_2467 or Varpa_2468 or Varpa_4043 or Varpa_4044

9. Formamide amidohydrolase, EC 3.5.1.49
   formamide + H2O <-> NH4(+) + formate  (intracellular)
   Genes: Varpa_0279 or Varpa_3561 or MetaCyc_GHGJ_3597_MONOMER

10. NIRBD-RXN.c, EC 1.6.6.-, 1.7.1.4
   5 H(+) + 3 NADH(2-) + nitrite <-> NH4(+) + 2 H2O + 3 NAD(+)  (intracellular)
   Genes: Varpa_2467 or Varpa_2468 or Varpa_4043 or Varpa_4044

11. nitrite:NAD+ oxidoreductase, EC 1.17.3.2, 1.7.1.1, 1.7.1.2
   H(+) + NADH(2-) + nitrate <-> nitrite + H2O + NAD(+)  (intracellular)
   Genes: Varpa_4045

12. nitrite:acceptor oxidoreductase, EC 1.7.99.4
   nitrite + H2O + an oxidized electron acceptor <-> nitrate + AH2  (intracellular)
   Genes: Varpa_4045 or MetaCyc_GHGJ_3654_MONOMER

13. nitrite:NADP+ oxidoreductase, EC 1.7.1.1, 1.7.1.2, 1.7.1.3
   H(+) + nitrate + NADPH <-> nitrite + H2O + NADP(+)  (intracellular)
   Genes: Varpa_4045

14. Nitrite reductase (NAD(P)H), EC 1.7.1.4
   5 H(+) + nitrite + 3 NADPH <-> NH4(+) + 2 H2O + 3 NADP(+)  (intracellular)
   Genes: Varpa_2467 or Varpa_2468 or Varpa_4043 or Varpa_4044 or MetaCyc_GHGJ_2487_MONOMER or MetaCyc_GHGJ_2488_MONOMER or MetaCyc_GHGJ_4082_MONOMER or MetaCyc_GHGJ_4083_MONOMER

15. Nitrile aminohydrolase, EC 3.5.5.1, 3.5.5.2, 3.5.5.5, 3.5.5.7
   2 H2O + a nitrile <-> NH4(+) + fatty acid anion  (intracellular)
   Genes: Varpa_5874 or MetaCyc_GHGJ_3416_MONOMER or MetaCyc_GHGJ_142_MONOMER or MetaCyc_GHGJ_285_MONOMER or MetaCyc_GHGJ_603_MONOMER or MetaCyc_GHGJ_5939_MONOMER

16. ammonia:ferricytochrome-c oxidoreductase, EC 1.7.2.2
   6 H(+) + nitrite + 6 ferrocytochrome c <-> NH4(+) + 2 H2O + 6 ferricytochrome c  (intracellular)
   Genes: Varpa_2467 or Varpa_2468 or Varpa_4043 or Varpa_4044

17. Carbon-dioxide:ammonia ligase (ADP-forming,carbamate-phosphorylating), EC 6.3.4.16
   3 H(+) + carbamoyl phosphate(2-) + 2 ADP + phosphate <-> CO(2) + NH4(+) + H2O + 2 ATP  (intracellular)
   Genes: MetaCyc_GHGJ_3337_MONOMER or MetaCyc_GHGJ_3338_MONOMER

18. carbonate hydro-lyase (carbon-dioxide-forming), EC 1.6.5.4, 4.2.1.1
   H(+) + bicarbonate <-> CO(2) + H2O  (intracellular)
   Genes: Varpa_5375 or MetaCyc_GHGJ_5433_MONOMER

19. Cyanate C-N-lyase, EC 4.2.1.104
   H(+) + CO(2) + carbamate <-> H(+) + isocyanic acid + bicarbonate  (intracellular)
   Genes: Varpa_1447

20. carbamate hydro-lyase, EC 3.5.1.110, 4.2.1.104
   2 H(+) + carbamate <-> CO(2) + NH4(+)  (intracellular)

21. ethylnitronate:oxygen 2-oxidoreductase (nitrite-forming), EC 1.13.12.16
   H(+) + nitrite + H2O + flavin mononucleotide + acetaldehyde <-> FMNH2 + nitroethane + dioxygen  (intracellular)
   Genes: Varpa_0869 or Varpa_2249 or Varpa_2326

Subsystem: Nitrogen metabolism